Pantothenate and CoA biosynthesis in Capnocytophaga canis
Subsystem of 1848903.5 (emmamglass/ProbioticsAndWomensHealth), a genome-scale metabolic model of Capnocytophaga canis. It holds 13 reactions and 13 genes.
The model file names no subsystems; reactions are grouped by the subsystem or pathway that their identifiers have in BiGG, VMH, KEGG or MetaCyc, so a group may be only a fragment of its pathway.
Identifiers like capq:CGC52_01310 are KEGG genes, often of other species, which seem to stand in for this genome's matching genes.

1. Acetolactate Synthase (rxn33164_c), EC 2.2.1.6
   2 Pyruvate + H+ → ALCTT + CO2  (cytosol)
   Genes: capq:CGC52_01310 or rub:GBA63_11955 or capq:CGC52_01315

2. 2,3-Dihydroxy-3-Methylbutanoate:Nadp+ Oxidoreductase (Isomerizing) (rxn33637_c), EC 1.1.1.86
   NADPH + H+ + ALCTT ⇌ NADP + 2,3-Dihydroxy-isovalerate  (cytosol)
   Genes: capq:CGC52_01305

3. 2,3-Dihydroxy-3-methylbutanoate hydro-lyase (rxn32553_c), EC 4.2.1.9
   2,3-Dihydroxy-isovalerate → H2O + 3-Methyl-2-oxobutanoate  (cytosol)
   Genes: capq:CGC52_01325

4. 3-CH3-2-OXOBUTANOATE-OH-CH3-XFER-RXN (rxn30578_c), EC 2.1.2.11
   3-Methyl-2-oxobutanoate + H2O + 5-10-Methylenetetrahydrofolate ⇌ 2-Dehydropantoate + Tetrahydrofolate  (cytosol)
   Genes: caph:CGC49_00880

5. ATP:pantothenate 4'-phosphotransferase (rxn02128_c), EC 2.7.1.33, 2.7.1.34
   Pantetheine + ATP ⇌ Phosphopantetheine + ADP + H+  (cytosol)
   Genes: caph:CGC49_04090

6. [Acyl-carrier-protein] 4'-pantetheine-phosphohydrolase (rxn06022_c), EC 3.1.4.14
   H2O + ACP ⇌ Phosphopantetheine + apo-ACP + 2 H+  (cytosol)
   Genes: capq:CGC52_04215

7. Pantetheine-Phosphate Adenylyltransferase (rxn32643_c), EC 2.7.7.3
   ATP + Phosphopantetheine → PPi + Dephospho-CoA  (cytosol)
   Genes: caph:CGC49_00095

8. Dephospho-Coa Kinase (rxn33067_c), EC 2.7.1.24
   Dephospho-CoA + ATP → ADP + CoA + H+  (cytosol)
   Genes: caph:CGC49_10210 or pdt:Prede_1602

9. CoA:apo-[acyl-carrier-protein] pantetheinephosphotransferase (rxn06023_c), EC 2.7.8.-, 2.7.8.7
   apo-ACP + CoA ⇌ Adenosine 3-5-bisphosphate + ACP  (cytosol)
   Genes: caph:CGC49_03555

10. ATP:pantothenate 4'-phosphotransferase (rxn12510_c), EC 2.7.1.33
   ATP + PAN ⇌ ADP + H+ + 4-phosphopantothenate  (cytosol)
   Genes: caph:CGC49_04090

11. (R)-4'-Phosphopantothenate:L-Cysteine Ligase (rxn09177_c), EC 6.3.2.5
   4-phosphopantothenate + CTP + L-Cysteine → PPi + CMP + 2 H+ + (R)-4'-Phosphopantothenoyl-L-cysteine  (cytosol)
   Genes: caph:CGC49_02330

12. N-[(R)-4'-Phosphopantothenoyl]-L-cysteine carboxy-lyase (rxn02341_c), EC 4.1.1.36
   (R)-4'-Phosphopantothenoyl-L-cysteine + H+ → CO2 + Phosphopantetheine  (cytosol)
   Genes: caph:CGC49_02330

13. ATP:pantothenate 4'-phosphotransferase (rxn03047_c), EC 2.7.1.33
   N-Pantothenoylcysteine + ATP ⇌ ADP + H+ + (R)-4'-Phosphopantothenoyl-L-cysteine  (cytosol)
   Genes: caph:CGC49_04090

Genes: caph:CGC49_10210, pdt:Prede_1602, caph:CGC49_03555, caph:CGC49_00880, capq:CGC52_04215, capq:CGC52_01310, rub:GBA63_11955, capq:CGC52_01315, caph:CGC49_02330, capq:CGC52_01325, caph:CGC49_04090, caph:CGC49_00095, capq:CGC52_01305